One subsystem of simpleRev_recon3 (sysbiolux/ISB705MetabolicNetworkModeling), a genome-scale metabolic model of Homo sapiens: 71 reactions and 54 genes.

1. N-Acylsphingosine Galactosyltransferase, EC 2.4.1.47
   Uridine-5'-Diphosphate-D-Galactose + N-Acylsphingosine -> H+ + Uridine Diphosphate + D-Galactosyl-N-Acylsphingosine  (extracellular space)
   Evidence: PMID 423891, 9125199
   Note: IT - fixed proton

2. N-Acylsphingosine Galactosyltransferase, EC 2.4.1.47
   Uridine-5'-Diphosphate-D-Galactose + N-Acylsphingosine -> H+ + Uridine Diphosphate + D-Galactosyl-N-Acylsphingosine  (Golgi apparatus)
   Evidence: PMID 423891, 9125199

3. RE2666G
   Uridine-5'-Diphosphate-D-Galactose + D-Galactosyl-N-Acylsphingosine -> H+ + Uridine Diphosphate + Digalactosylceramide  (Golgi apparatus)
   Genes: B4GALT6
   Evidence: PMID 7930586

4. N-Acylsphingosine Galactosyltransferase, EC 2.4.1.47
   Uridine-5'-Diphosphate-D-Galactose + N-Acylsphingosine -> H+ + Uridine Diphosphate + D-Galactosyl-N-Acylsphingosine  (nucleus)
   Evidence: PMID 423891, 9125199
   Note: IT - fixed proton

5. N-Acylsphingosine Galactosyltransferase, EC 2.4.1.47
   N-Acylsphingosine + Uridine-5'-Diphosphate-D-Galactose -> H+ + Uridine Diphosphate + D-Galactosyl-N-Acylsphingosine  (endoplasmic reticulum)
   Genes: UGT8 or B4GALT6
   Evidence: PMID 423891, 9125199
   Note: IT - fixed proton

6. Galactosylceramidase, EC 3.2.1.46
   H2O + Psychosine -> Sphingosine + D-Galactose  (lysosome)
   Genes: GALC
   Evidence: PMID 8281145

7. Re2675C2, EC 2.7.1.91
   Oxygen + H+ + NADPH + Dihydroceramide -> 2 H2O + NADP+ + N-Acylsphingosine  (cytosol)
   Evidence: PMID 22041191
   Note: taken from adipocyte model

8. N-Acylsphingosine Galactosyltransferase, EC 2.4.1.47
   Uridine-5'-Diphosphate-D-Galactose + N-Acylsphingosine -> H+ + Uridine Diphosphate + D-Galactosyl-N-Acylsphingosine  (cytosol)
   Evidence: PMID 423891, 9125199

9. RE2666
   Uridine-5'-Diphosphate-D-Galactose + D-Galactosyl-N-Acylsphingosine -> H+ + Uridine Diphosphate + Digalactosylceramide  (cytosol)
   Evidence: PMID 7930586

10. Galactosylceramidase, EC 3.2.1.46
   H2O + D-Galactosyl-N-Acylsphingosine -> N-Acylsphingosine + D-Glucose  (lysosome)
   Genes: GALC

11. UDP-Alpha-D-Galactose:Sphingosine 1-Beta-Galactosyltransferase, EC 2.4.1.23
   Uridine-5'-Diphosphate-D-Galactose + Sphingosine -> H+ + Uridine Diphosphate + Psychosine  (cytosol)

12. Alpha-Galactosidase, EC 3.2.1.22
   H2O + Trihexosyl Ceramide -> Galactosyl Glucosyl Ceramide + D-Galactose  (cytosol)
   Genes: GLA

13. (N-Acetylneuraminyl)-Galactosylglucosylceramide N-Acetylgalactosaminyltransferase, EC 2.4.1.92
   Galactosyl Glucosyl Ceramide + Uridine-5'-Diphosphate-N-Acetyl-D-Galactosamine -> H+ + Uridine Diphosphate + Gibberellin A2  (cytosol)
   Genes: B4GALNT1

14. Ganglioside Galactosyltransferase, EC 2.4.1.62
   Uridine-5'-Diphosphate-D-Galactose + Gibberellin A2 -> H+ + Uridine Diphosphate + Gibberellin A1  (cytosol)
   Genes: B3GALT4 or B3GALT4

15. Beta-Galactoside Alpha-2, 3-Sialyltransferase, EC 2.4.99.4
   Cytidine-5'-Monophosphate-N-Acetyl-Beta-Neuraminate + Gibberellin A1 -> H+ + Cytidine 5'-Monophosphate + Gm1B  (cytosol)
   Genes: ST3GAL1 or ST3GAL4 or ST3GAL2

16. HMR 0822, EC 2.4.99.-
   Cytidine-5'-Monophosphate-N-Acetyl-Beta-Neuraminate + Gm1B -> H+ + Cytidine 5'-Monophosphate + Gd1C  (cytosol)
   Genes: ST8SIA5

17. HMR 0823, EC 2.4.99.-, 2.4.99.7
   Cytidine-5'-Monophosphate-N-Acetyl-Beta-Neuraminate + Gm1B -> H+ + Cytidine 5'-Monophosphate + N-Acetylneuraminosyl-D-Galactosyl-N-Acetyl-D-Galactosaminyl-(N-Acetylneuraminosyl)-D-Galactosyl-D-Glucosylceramide Dianion  (cytosol)
   Genes: ST6GALNAC5 or ST6GALNAC4 or ST6GALNAC6 or ST6GALNAC3

18. HMR 0839, EC 2.4.99.-
   Cytidine-5'-Monophosphate-N-Acetyl-Beta-Neuraminate + N-Acetylneuraminosyl-D-Galactosyl-N-Acetyl-D-Galactosaminyl-(N-Acetylneuraminosyl)-D-Galactosyl-D-Glucosylceramide Dianion -> H+ + Cytidine 5'-Monophosphate + Gt1A  (cytosol)
   Genes: ST8SIA5

19. Alpha-N-Acetylneuraminate Alpha-2, 8-Sialyltransferase, EC 2.4.99.8
   Cytidine-5'-Monophosphate-N-Acetyl-Beta-Neuraminate + Gt1A -> H+ + Cytidine 5'-Monophosphate + Gq1B  (cytosol)
   Genes: ST8SIA1

20. Exo-Alpha-Sialidase, EC 3.2.1.18
   H2O + Gq1B -> N-Acetylneuraminate + Gt1B  (cytosol)
   Genes: NEU2 or NEU3 or NEU4 or NEU1 or NEU1 or NEU1

21. HMR 0846, EC 2.4.99.-
   Cytidine-5'-Monophosphate-N-Acetyl-Beta-Neuraminate + Gt1B -> H+ + Cytidine 5'-Monophosphate + Gq1B  (cytosol)
   Genes: ST8SIA5

22. HMR 0848, EC 2.4.99.-
   Cytidine-5'-Monophosphate-N-Acetyl-Beta-Neuraminate + Gt1B -> H+ + Cytidine 5'-Monophosphate + Gq1Balpha  (cytosol)
   Genes: ST6GALNAC6

23. Alpha-N-Acetylneuraminate Alpha-2, 8-Sialyltransferase, EC 2.4.99.8
   Cytidine-5'-Monophosphate-N-Acetyl-Beta-Neuraminate + N-Acetylneuraminosyl-D-Galactosyl-N-Acetyl-D-Galactosaminyl-(N-Acetylneuraminosyl)-D-Galactosyl-D-Glucosylceramide Dianion -> H+ + Cytidine 5'-Monophosphate + Gt1B  (cytosol)
   Genes: ST8SIA1

24. Beta-Galactosidase, EC 3.2.1.23
   H2O + Gibberellin A1 -> D-Galactose + Gibberellin A2  (cytosol)
   Genes: LCT or GLB1L or GLB1

25. Beta-N-Acetylhexosaminidase, EC 3.2.1.52
   H2O + Gibberellin A2 -> Galactosyl Glucosyl Ceramide + N-Acetyl-D-Galactosamine  (cytosol)
   Genes: HEXB or HEXD or HEXA

26. Lactosylceramide Alpha-2, 3-Sialyltransferase, EC 2.4.99.9
   Galactosyl Glucosyl Ceramide + Cytidine-5'-Monophosphate-N-Acetyl-Beta-Neuraminate -> H+ + Cytidine 5'-Monophosphate + Alpha-N-Acetylneuraminosyl-(2->3)-Beta-D-Galactosyl-(1->4)-Beta-D-Glucosylceramide  (cytosol)
   Genes: ST3GAL5

27. Exo-Alpha-Sialidase, EC 3.2.1.18
   H2O + Alpha-N-Acetylneuraminosyl-(2->3)-Beta-D-Galactosyl-(1->4)-Beta-D-Glucosylceramide -> Galactosyl Glucosyl Ceramide + N-Acetylneuraminate  (cytosol)
   Genes: NEU2 or NEU3 or NEU4 or NEU1 or NEU1 or NEU1

28. Lactosylceramide 1, 3-N-Acetyl-Beta-D-Glucosaminyltransferase, EC 2.4.1.206
   Galactosyl Glucosyl Ceramide + Uridine-5'-Diphosphate-N-Acetyl-Alpha-D-Glucosamine -> H+ + Uridine Diphosphate + Lactotriaosylceramide  (cytosol)
   Genes: B3GNT5

29. Glucosaminylgalactosylglucosylceramide Beta-Galactosyltransferase, EC 2.4.1.86
   Uridine-5'-Diphosphate-D-Galactose + Lactotriaosylceramide -> H+ + Uridine Diphosphate + D-Glucosylceramide  (cytosol)
   Genes: B3GALT2 or B3GALT1 or B3GALT5

30. Galactoside 2-Alpha-L-Fucosyltransferase, EC 2.4.1.69
   Guanosine-5'-Diphosphate-L-Fucose + D-Glucosylceramide -> H+ + GDP + Fuc-alpha1->2Gal-beta1->3GlcNAc-beta1->3Gal-beta1->4Glc-beta1-1'Cer  (cytosol)
   Genes: FUT1 or FUT2

31. HMR 0867, EC 2.4.1.40
   Uridine-5'-Diphosphate-N-Acetyl-D-Galactosamine + Fuc-alpha1->2Gal-beta1->3GlcNAc-beta1->3Gal-beta1->4Glc-beta1-1'Cer -> H+ + Uridine Diphosphate + Type Ia Glycolipid  (cytosol)
   Genes: ABO or ABO

32. 3-Galactosyl-N-Acetylglucosaminide 4-Alpha-L-Fucosyltransferase, EC 2.4.1.65
   Guanosine-5'-Diphosphate-L-Fucose + Type Ia Glycolipid -> H+ + GDP + (Gal)2 (GalNac)1 (Glc)1 (GlcNac)1 (LFuc)2 (Cer)1  (cytosol)
   Genes: FUT5 or FUT6 or FUT3

33. Fucosylgalactoside 3-Alpha-Galactosyltransferase, EC 2.4.1.37
   Uridine-5'-Diphosphate-D-Galactose + Fuc-alpha1->2Gal-beta1->3GlcNAc-beta1->3Gal-beta1->4Glc-beta1-1'Cer -> H+ + Uridine Diphosphate + Gal-Alpha1->3(Fuc-Alpha1->2)Gal-Beta1->3GlcNac-Beta1->3LacCer  (cytosol)
   Genes: ABO or ABO

34. 3-Galactosyl-N-Acetylglucosaminide 4-Alpha-L-Fucosyltransferase, EC 2.4.1.65
   Guanosine-5'-Diphosphate-L-Fucose + Gal-Alpha1->3(Fuc-Alpha1->2)Gal-Beta1->3GlcNac-Beta1->3LacCer -> H+ + GDP + (Gal)3 (Glc)1 (GlcNac)1 (LFuc)2 (Cer)1  (cytosol)
   Genes: FUT5 or FUT6 or FUT3

35. HMR 0875, EC 2.4.1.-
   Uridine-5'-Diphosphate-D-Galactose + Lactotriaosylceramide -> H+ + Uridine Diphosphate + Paragloboside  (cytosol)
   Genes: B4GALT1 or B4GALT2 or B4GALT4 or B4GALT3

36. Neolactotetraosylceramide Alpha-2, 3-Sialyltransferase, EC 2.4.99.10
   Cytidine-5'-Monophosphate-N-Acetyl-Beta-Neuraminate + Paragloboside -> H+ + Cytidine 5'-Monophosphate + Alpha-N-Acetylneuraminyl-2,3-Beta-D-Galactosyl-1,4-N-Acetyl-Beta-D-Glucosaminyl-1,3-Beta-D-Galactosyl-1,4-D-Glucosylceramide  (cytosol)
   Genes: ST3GAL6

37. Alpha-N-Acetylneuraminate Alpha-2, 8-Sialyltransferase, EC 2.4.99.8
   Cytidine-5'-Monophosphate-N-Acetyl-Beta-Neuraminate + Alpha-N-Acetylneuraminyl-2,3-Beta-D-Galactosyl-1,4-N-Acetyl-Beta-D-Glucosaminyl-1,3-Beta-D-Galactosyl-1,4-D-Glucosylceramide -> H+ + 3',8'-LD1 + Cytidine 5'-Monophosphate  (cytosol)
   Genes: ST8SIA1

38. 4-Galactosyl-N-Acetylglucosaminide 3-Alpha-L-Fucosyltransferase, EC 2.4.1.152, 2.4.1.-
   Guanosine-5'-Diphosphate-L-Fucose + Alpha-N-Acetylneuraminyl-2,3-Beta-D-Galactosyl-1,4-N-Acetyl-Beta-D-Glucosaminyl-1,3-Beta-D-Galactosyl-1,4-D-Glucosylceramide -> H+ + GDP + Iv3-A-Neuac,Iii3-A-Fuc-Nlc4Cer  (cytosol)
   Genes: FUT9 or FUT7 or FUT4

39. N-Acetyllactosaminide Beta-1, 3-N-Acetylglucosaminyltransferase, EC 2.4.1.149, 2.4.1.-
   Uridine-5'-Diphosphate-N-Acetyl-Alpha-D-Glucosamine + Paragloboside -> H+ + Uridine Diphosphate + N-Acetyl-D-Glucosaminyl-1,3-Beta-D-Galactosyl-1,4-N-Acetyl-Beta-D-Glucosaminyl-1,3-Beta-D-Galactosyl-1,4-Beta-D-Glucosylceramide  (cytosol)
   Genes: B3GNT2 or B4GAT1 or B3GNT4 or B3GNT3

40. HMR 0890, EC 2.4.1.-
   Uridine-5'-Diphosphate-D-Galactose + N-Acetyl-D-Glucosaminyl-1,3-Beta-D-Galactosyl-1,4-N-Acetyl-Beta-D-Glucosaminyl-1,3-Beta-D-Galactosyl-1,4-Beta-D-Glucosylceramide -> H+ + Uridine Diphosphate + Nlc6Cer  (cytosol)
   Genes: B4GALT1 or B4GALT2 or B4GALT4 or B4GALT3

41. HMR 0906, EC 2.4.1.150
   Uridine-5'-Diphosphate-N-Acetyl-Alpha-D-Glucosamine + Nlc6Cer -> H+ + Uridine Diphosphate + (Gal)3 (Glc)1 (Glcnac)3 (Cer)1  (cytosol)
   Genes: GCNT2

42. HMR 0907, EC 2.4.1.-
   Uridine-5'-Diphosphate-D-Galactose + (Gal)3 (Glc)1 (Glcnac)3 (Cer)1 -> Uridine Diphosphate + Lactoisooctaosylceramide ((Gal)4 (Glc)1 (GlcNAc)3 (Cer)1)  (cytosol)

43. Galactoside 2-Alpha-L-Fucosyltransferase, EC 2.4.1.69
   Guanosine-5'-Diphosphate-L-Fucose + Lactoisooctaosylceramide ((Gal)4 (Glc)1 (GlcNAc)3 (Cer)1) -> GDP + Monofucosyllactoisooctaosylceramide  (cytosol)
   Genes: FUT1 or FUT2

44. Galactoside 2-Alpha-L-Fucosyltransferase, EC 2.4.1.69
   Guanosine-5'-Diphosphate-L-Fucose + Monofucosyllactoisooctaosylceramide -> GDP + (Gal)4 (Glc)1 (GlcNAc)3 (LFuc)2 (Cer)1  (cytosol)
   Genes: FUT1 or FUT2

45. HMR 0910, EC 2.4.99.10
   Cytidine-5'-Monophosphate-N-Acetyl-Beta-Neuraminate + Nlc6Cer -> H+ + Vi3Neuac-Nlc6Cer + Cytidine 5'-Monophosphate  (cytosol)
   Genes: ST3GAL6

46. 4-Galactosyl-N-Acetylglucosaminide 3-Alpha-L-Fucosyltransferase, EC 2.4.1.152, 2.4.1.65, 2.4.1.-
   Guanosine-5'-Diphosphate-L-Fucose + Nlc6Cer -> H+ + GDP + Iii3Fuc-Nlc6Cer  (cytosol)
   Genes: FUT5 or FUT6 or FUT3 or FUT9 or FUT4

47. (N-Acetylneuraminyl)-Galactosylglucosylceramide N-Acetylgalactosaminyltransferase, EC 2.4.1.92
   Uridine-5'-Diphosphate-N-Acetyl-D-Galactosamine + Alpha-N-Acetylneuraminosyl-(2->3)-Beta-D-Galactosyl-(1->4)-Beta-D-Glucosylceramide -> H+ + Uridine Diphosphate + N-Acetyl-Beta-D-Galactosaminyl-(1->4)-[Alpha-N-Acetylneuraminosyl-(2->3)]-Beta-D-Galactosyl-Beta-D-Glucosyl-(1<->1)-Ceramide Anion  (cytosol)
   Genes: B4GALNT1

48. Beta-N-Acetylhexosaminidase, EC 3.2.1.52
   H2O + N-Acetyl-Beta-D-Galactosaminyl-(1->4)-[Alpha-N-Acetylneuraminosyl-(2->3)]-Beta-D-Galactosyl-Beta-D-Glucosyl-(1<->1)-Ceramide Anion -> N-Acetyl-D-Galactosamine + Alpha-N-Acetylneuraminosyl-(2->3)-Beta-D-Galactosyl-(1->4)-Beta-D-Glucosylceramide  (cytosol)
   Genes: HEXB or HEXD or HEXA

49. Alpha-N-Acetylneuraminate Alpha-2, 8-Sialyltransferase, EC 2.4.99.8
   Cytidine-5'-Monophosphate-N-Acetyl-Beta-Neuraminate + Alpha-N-Acetylneuraminosyl-(2->3)-Beta-D-Galactosyl-(1->4)-Beta-D-Glucosylceramide -> H+ + Cytidine 5'-Monophosphate + Gd3  (cytosol)
   Genes: ST8SIA1

50. (N-Acetylneuraminyl)-Galactosylglucosylceramide N-Acetylgalactosaminyltransferase, EC 2.4.1.92
   Gd3 + Uridine-5'-Diphosphate-N-Acetyl-D-Galactosamine -> H+ + Uridine Diphosphate + GalNac-Beta1->4(Neuac-Alpha2->8Neuac2->3)Gal-Beta1->4Glc-Beta1->1'Cer  (cytosol)
   Genes: B4GALNT1

51. Ganglioside Galactosyltransferase, EC 2.4.1.62
   Uridine-5'-Diphosphate-D-Galactose + GalNac-Beta1->4(Neuac-Alpha2->8Neuac2->3)Gal-Beta1->4Glc-Beta1->1'Cer -> H+ + Uridine Diphosphate + Gd1B  (cytosol)
   Genes: B3GALT4 or B3GALT4

52. Beta-Galactoside Alpha-2, 3-Sialyltransferase, EC 2.4.99.4
   Cytidine-5'-Monophosphate-N-Acetyl-Beta-Neuraminate + Gd1B -> H+ + Cytidine 5'-Monophosphate + Gt1B  (cytosol)
   Genes: ST3GAL1 or ST3GAL4 or ST3GAL2

53. Alpha-N-Acetylneuraminate Alpha-2, 8-Sialyltransferase, EC 2.4.99.8, 2.4.99.-
   Cytidine-5'-Monophosphate-N-Acetyl-Beta-Neuraminate + Gd3 -> H+ + Cytidine 5'-Monophosphate + Gt3  (cytosol)
   Genes: ST8SIA5 or ST8SIA1

54. Ganglioside Galactosyltransferase, EC 2.4.1.62
   Uridine-5'-Diphosphate-D-Galactose + N-Acetyl-Beta-D-Galactosaminyl-(1->4)-[Alpha-N-Acetylneuraminosyl-(2->3)]-Beta-D-Galactosyl-Beta-D-Glucosyl-(1<->1)-Ceramide Anion -> H+ + Uridine Diphosphate + Ganglioside Gm1  (cytosol)
   Genes: B3GALT4 or B3GALT4

55. Beta-Galactosidase, EC 3.2.1.23
   H2O + Ganglioside Gm1 -> D-Galactose + N-Acetyl-Beta-D-Galactosaminyl-(1->4)-[Alpha-N-Acetylneuraminosyl-(2->3)]-Beta-D-Galactosyl-Beta-D-Glucosyl-(1<->1)-Ceramide Anion  (cytosol)
   Genes: LCT or GLB1L or GLB1

56. Alpha-N-Acetylneuraminate Alpha-2, 8-Sialyltransferase, EC 2.4.99.8
   Cytidine-5'-Monophosphate-N-Acetyl-Beta-Neuraminate + N-Acetyl-Beta-D-Galactosaminyl-(1->4)-[Alpha-N-Acetylneuraminosyl-(2->3)]-Beta-D-Galactosyl-Beta-D-Glucosyl-(1<->1)-Ceramide Anion -> H+ + Cytidine 5'-Monophosphate + GalNac-Beta1->4(Neuac-Alpha2->8Neuac2->3)Gal-Beta1->4Glc-Beta1->1'Cer  (cytosol)
   Genes: ST8SIA1

57. Beta-Galactoside Alpha-2, 3-Sialyltransferase, EC 2.4.99.4
   Cytidine-5'-Monophosphate-N-Acetyl-Beta-Neuraminate + Ganglioside Gm1 -> H+ + Cytidine 5'-Monophosphate + N-Acetylneuraminosyl-D-Galactosyl-N-Acetyl-D-Galactosaminyl-(N-Acetylneuraminosyl)-D-Galactosyl-D-Glucosylceramide Dianion  (cytosol)
   Genes: ST3GAL1 or ST3GAL4 or ST3GAL2

58. Alpha-N-Acetylneuraminate Alpha-2, 8-Sialyltransferase, EC 2.4.99.8
   Cytidine-5'-Monophosphate-N-Acetyl-Beta-Neuraminate + Ganglioside Gm1 -> H+ + Cytidine 5'-Monophosphate + Gd1B  (cytosol)
   Genes: ST8SIA1

59. Lactosylceramide Alpha-2, 3-Sialyltransferase, EC 2.4.99.9
   Cytidine-5'-Monophosphate-N-Acetyl-Beta-Neuraminate + Gibberellin A2 -> H+ + Cytidine 5'-Monophosphate + N-Acetyl-Beta-D-Galactosaminyl-(1->4)-[Alpha-N-Acetylneuraminosyl-(2->3)]-Beta-D-Galactosyl-Beta-D-Glucosyl-(1<->1)-Ceramide Anion  (cytosol)
   Genes: ST6GALNAC2 or ST3GAL5

60. Lactosylceramide Alpha-2, 3-Sialyltransferase, EC 2.4.99.9
   Cytidine-5'-Monophosphate-N-Acetyl-Beta-Neuraminate + Gibberellin A1 -> H+ + Cytidine 5'-Monophosphate + Ganglioside Gm1  (cytosol)
   Genes: ST3GAL5

61. Globotriaosylceramide 3-Beta-N-Acetylgalactosaminyltransferase, EC 2.4.1.79
   Trihexosyl Ceramide + Uridine-5'-Diphosphate-N-Acetyl-D-Galactosamine -> H+ + Uridine Diphosphate + Globoside  (cytosol)
   Genes: B3GALNT1

62. Beta-N-Acetylhexosaminidase, EC 3.2.1.52
   H2O + Globoside -> Trihexosyl Ceramide + N-Acetyl-D-Galactosamine  (cytosol)
   Genes: HEXB or HEXD or HEXA

63. HMR 0809, EC 2.4.1.-
   Uridine-5'-Diphosphate-D-Galactose + Globoside -> H+ + Uridine Diphosphate + Galactosylgloboside  (cytosol)

64. Beta-Galactoside Alpha-2, 3-Sialyltransferase, EC 2.4.99.4
   Cytidine-5'-Monophosphate-N-Acetyl-Beta-Neuraminate + Galactosylgloboside -> Cytidine 5'-Monophosphate + Monosialylgalactosylgloboside  (cytosol)
   Genes: ST3GAL1 or ST3GAL4 or ST3GAL2

65. Alpha-N-Acetylneuraminate Alpha-2, 8-Sialyltransferase, EC 2.4.99.8
   Uridine-5'-Diphosphate-N-Acetyl-D-Galactosamine + Monosialylgalactosylgloboside -> Uridine Diphosphate + V3(Neuac)2-Gb5Cer ((Gal)3 (GalNAc)1 (Glc)1 (Neu5Ac)2 (Cer)1)  (cytosol)
   Genes: ST8SIA1

66. Globoside Alpha-N-Acetylgalactosaminyltransferase, EC 2.4.1.88
   Globoside + Uridine-5'-Diphosphate-N-Acetyl-D-Galactosamine -> H+ + Uridine Diphosphate + N-Acetyl-D-galactosaminyl-N-Acetyl-D-galactosaminyl-1,3-D-galactosyl-1,4-D-galactosyl-1,4-D-glucosylceramide  (cytosol)
   Genes: GBGT1

67. Alpha-N-Acetylgalactosaminidase, EC 3.2.1.49
   H2O + N-Acetyl-D-galactosaminyl-N-Acetyl-D-galactosaminyl-1,3-D-galactosyl-1,4-D-galactosyl-1,4-D-glucosylceramide -> N-Acetyl-D-Galactosamine + Globoside  (cytosol)
   Genes: NAGA

68. Globotriaosylceramide 3-Beta-N-Acetylgalactosaminyltransferase, EC 2.4.1.79
   Uridine-5'-Diphosphate-N-Acetyl-D-Galactosamine + Trihexosyl Ceramide -> H+ + Globoside + Uridine Diphosphate  (lysosome)
   Genes: B3GALNT1

69. Beta-N-Acetylhexosaminidase, EC 3.2.1.52
   H2O + Globoside -> N-Acetyl-D-Galactosamine + Trihexosyl Ceramide  (lysosome)
   Genes: HEXB or HEXD or HEXA

70. HMR 0835, EC 2.4.1.92
   N-Acetyl-Beta-D-Galactosaminyl-(1->4)-[Alpha-N-Acetylneuraminosyl-(2->3)]-Beta-D-Galactosyl-Beta-D-Glucosyl-(1<->1)-Ceramide Anion + Gm2A -> Gm2A:Gm2-Ganglioside  (lysosome)
   Genes: GM2A

71. Beta-N-Acetylhexosaminidase, EC 3.2.1.52
   H2O + Gm2A:Gm2-Ganglioside -> N-Acetyl-D-Galactosamine + Alpha-N-Acetylneuraminosyl-(2->3)-Beta-D-Galactosyl-(1->4)-Beta-D-Glucosylceramide + Gm2A  (lysosome)
   Genes: HEXB or HEXD or HEXA

Subsystem: Glycosphingolipid metabolism